39488.252 (emmamglass/ProbioticsAndWomensHealth): D-Alanine metabolism
Organism: Anaerobutyricum hallii
3 reactions and 5 genes.
The model file names no subsystems; reactions are grouped by the subsystem or pathway that their identifiers have in BiGG, VMH, KEGG or MetaCyc, so a group may be only a fragment of its pathway.
The model names genes by KEGG entries, such as rrs:RoseRS_2559. These are probably homologs, not this organism's own genes.

- L-Alanine ⇌ D-Alanine in the cytosol. ALAR (EC 5.1.1.1), encoded by rrs:RoseRS_2559 or ehl:EHLA_0028.
- D-Alanine + (Ribitol phosphate)n + ATP ⇌ O-D-Alanyl-poly(ribitol phosphate) + PPi + AMP + H+ in the cytosol. D-Alanine:poly(ribitol phosphate) ligase (AMP-forming) (EC 6.1.1.13), encoded by ruj:E5Z56_02640 or ehl:EHLA_0113.
- ATP + 2 D-Alanine → ADP + Phosphate + H+ + Ala-Ala in the cytosol. ALAALAr (EC 6.3.2.4), encoded by ehl:EHLA_3202.